Lactobacillus helveticus strain CAUH18 (Tjmoutinho/Lactobacillus): Alanine, aspartate and glutamate metabolism
Organism: Lactobacillus helveticus
8 reactions and 7 genes.
The model file names no subsystems; reactions are grouped by the subsystem or pathway that their identifiers have in BiGG, VMH, KEGG or MetaCyc, so a group may be only a fragment of its pathway.

1. Succinate-semialdehyde:NADP+ oxidoreductase, EC 1.2.1.16, 1.2.1.79
   H2O + NADP + 4-Oxobutanoate => NADPH + Succinate + 2 H+  (cytosol)
   Genes: 1587_._25_._peg_._1915

2. N-Acetyl-L-aspartate amidohydrolase, EC 3.5.1.15
   H2O + N-Acetyl-L-aspartate <=> Acetate + L-Aspartate  (cytosol)
   Genes: 1587_._25_._peg_._1438

3. L-aspartate:L-glutamine amido-ligase (AMP-forming), EC 6.3.5.4
   H2O + ATP + L-Aspartate + L-Glutamine => PPi + AMP + L-Glutamate + 2 H+ + L-Asparagine  (cytosol)
   Genes: 1587_._25_._peg_._181

4. L-Glutamate:ammonia ligase (ADP-forming), EC 6.3.1.2
   ATP + NH3 + L-Glutamate => ADP + Phosphate + L-Glutamine + H+  (cytosol)
   Genes: 1587_._25_._peg_._689

5. L-Aspartate:2-oxoglutarate aminotransferase, EC 2.6.1.1
   2-Oxoglutarate + L-Aspartate <=> L-Glutamate + Oxaloacetate  (cytosol)
   Genes: 1587_._25_._peg_._1578

6. L-Aspartate:ammonia ligase (AMP-forming), EC 6.3.1.1, 6.3.5.4
   ATP + NH3 + L-Aspartate => PPi + AMP + 2 H+ + L-Asparagine  (cytosol)
   Genes: 1587_._25_._peg_._2260

7. Succinate-semialdehyde:NAD+ oxidoreductase, EC 1.2.1.16, 1.2.1.24
   H2O + NAD + 4-Oxobutanoate => NADH + Succinate + 2 H+  (cytosol)
   Genes: 1587_._25_._peg_._1915

8. Carbon-dioxide:ammonia ligase (ADP-forming,carbamate-phosphorylating), EC 6.3.4.16, 6.3.4.16-
   H2O + 2 ATP + CO2 + NH3 <=> 2 ADP + Phosphate + 3 H+ + Carbamoylphosphate  (cytosol)
   Genes: 1587_._25_._peg_._250

Genes: 1587_._25_._peg_._1915, 1587_._25_._peg_._181, 1587_._25_._peg_._1438, 1587_._25_._peg_._2260, 1587_._25_._peg_._689, 1587_._25_._peg_._250, 1587_._25_._peg_._1578